De Novo Triacylglycerol Biosynthesis TG(20:3(5Z,8Z,11Z)/24:0/22:4(7Z,10Z,13Z,16Z)) (SMP0171981, PW173650)

Organism: Rattus norvegicus
Category: Metabolite Pathway / Metabolic
Propagated by homology from SMP0023091

Reactions among these elements:
1. Dihydroxyacetone phosphate + NADH => Glycerol 3-phosphate + NAD; catalyst: Glycerol-3-phosphate dehydrogenase [NAD(+)], cytoplasmic
2. Meadoyl-CoA + Glycerol 3-phosphate => Coenzyme A + LysoPA(20:3(5Z,8Z,11Z)/0:0); catalyst: Glycerol-3-phosphate acyltransferase (Gpat2)
3. LysoPA(20:3(5Z,8Z,11Z)/0:0) + Tetracosanoyl-CoA   => Coenzyme A + PA(20:3(5Z,8Z,11Z)/24:0); catalyst: 1-Acyl-sn-glycerol-3-phosphate acyltransferase
4. PA(20:3(5Z,8Z,11Z)/24:0) + Water => DG(20:3(5Z,8Z,11Z)/24:0/0:0) + Phosphate; catalyst: Phosphatidate phosphatase
5. DG(20:3(5Z,8Z,11Z)/24:0/0:0) + Adrenoyl-CoA => TG(20:3(5Z,8Z,11Z)/24:0/22:4(7Z,10Z,13Z,16Z)) + Coenzyme A; catalyst: Diacylglycerol O-acyltransferase

Proteins:
Glycerol-3-phosphate dehydrogenase [NAD(+)], cytoplasmic (Gpd1, Q5I0F4)

Metabolites:
Adrenoyl-CoA; Coenzyme A; DG(20:3(5Z,8Z,11Z)/24:0/0:0); Dihydroxyacetone phosphate; Glycerol 3-phosphate; Hydrogen Ion; LysoPA(20:3(5Z,8Z,11Z)/0:0); Meadoyl-CoA; NAD; NADH; PA(20:3(5Z,8Z,11Z)/24:0); Phosphate; Tetracosanoyl-CoA  ; TG(20:3(5Z,8Z,11Z)/24:0/22:4(7Z,10Z,13Z,16Z)); Water

Description:
A triglyceride (TG, triacylglycerol, TAG, or triacylglyceride) is an ester derived from glycerol and three fatty acids. Triglycerides are the main constituents of body fat in humans and other animals, as well as vegetable fat. They are also present in the blood to enable the bidirectional transference of adipose fat and blood glucose from the liver, and are a major component of human skin oils. (Wikipedia) De novo biosynthesis of triglycerides is also known as the phosphatidic acid pathway, and it is mainly associated with the liver and adipose tissue. All membrane-localized enzymes are coloured dark green in the image. First, dihydroxyacetone phosphate (or glycerone phosphate) from glycolysis is used by the cytosolic enzyme glycerol-3-phosphate dehydrogenase [NAD(+)] to synthesize sn-glycerol 3-phosphate. Second, the mitochondrial outer membrane enzyme glycerol-3-phosphate acyltransferase esterifies an acyl-group to the sn-1 position of sn-glycerol 3-phosphate to form 1-acyl-sn-glycerol 3-phosphate (lysophosphatidic acid or LPA). The next three steps are localized to the endoplasmic reticulum membrane. The enzyme 1-acyl-sn-glycerol-3-phosphate acyltransferase converts LPA into phosphatidic acid (1,2-diacyl-sn-glycerol 3-phosphate) by esterifying an acyl-group to the sn-2 position of the glycerol backbone. Next, magnesium-dependent phosphatidate phosphatase catalyzes the conversion of phosphatidic acid into diacylglycerol. Last, the enzyme diacylglycerol O-acyltransferase synthesizes triacylglycerol from diacylglycerol and a fatty acyl-CoA.

References:
PMID 15057822, PMID 22673903